Primary bile acid biosynthesis in Lacticaseibacillus casei 12A
Subsystem of Lactobacillus casei 12A (Tjmoutinho/Lactobacillus), a genome-scale metabolic model of Lacticaseibacillus casei 12A. It holds 6 reactions and 3 genes.
The model file names no subsystems; reactions are grouped by the subsystem or pathway that their identifiers have in BiGG, VMH, KEGG or MetaCyc, so a group may be only a fragment of its pathway.

1. chenodeoxycholoyltaurine amidohydrolase (rxn02796_c), EC 3.5.1.24, 3.5.1.74
   H2O + Taurochenodeoxycholate <-> Taurine + Chenodiol  (cytosol)
   Genes: 1051650_._4_._peg_._1869 or 1051650_._4_._peg_._384

2. Taurocholate amidohydrolase (rxn02015_c), EC 3.5.1.24
   H2O + Taurocholate <-> Taurine + Cholate  (cytosol)
   Genes: 1051650_._4_._peg_._1869 or 1051650_._4_._peg_._384

3. Glycocholate amidohydrolase (rxn04068_c), EC 3.5.1.24
   H2O + Glycocholate <-> Glycine + Cholate  (cytosol)
   Genes: 1051650_._4_._peg_._1869 or 1051650_._4_._peg_._384

4. Glycochenodeoxycholate amidohydrolase (rxn02795_c), EC 3.5.1.24
   H2O + Glycochenodeoxycholate <-> Glycine + Chenodiol  (cytosol)
   Genes: 1051650_._4_._peg_._1869 or 1051650_._4_._peg_._384

5. 3alpha,7alpha,12alpha-trihydroxy-5beta-cholanoyl-CoA:propanoyl-CoA C-acyltransferase (rxn02639_c), EC 2.3.1.176
   Propionyl-CoA + Choloyl-CoA <-> CoA + 3alpha,7alpha,12alpha-Trihydroxy-5beta-24-oxocholestanoyl-CoA  (cytosol)
   Genes: 1051650_._4_._peg_._2804

6. Propanoyl-CoA:acetyl-CoA C-acyltransferase (rxn14138_c), EC 2.3.1.176
   Propionyl-CoA + Chenodeoxycholoyl-CoA <-> CoA + 3alpha,7alpha-Dihydroxy-5beta-24-oxocholestanoyl-CoA  (cytosol)
   Genes: 1051650_._4_._peg_._2804